# Metabolic pathways - Xanthomonas hydrangeae (part 3 of 8)
KEGG pathway xhd01100
Organism: Xanthomonas hydrangeae (Prokaryotes > Bacteria > other Gammaproteobacteria > Xanthomonas)
The steps and any description are KEGG's general ones. This genome's genes are matched to them by orthology.

[UDP-MurNAc biosynthesis, Fru-6P => UDP-MurNAc (module M00995, complete in this genome)]
4) N-Acetyl-alpha-D-glucosamine 1-phosphate <=> UDP-N-acetyl-alpha-D-glucosamine. UTP + N-Acetyl-alpha-D-glucosamine 1-phosphate <=> Diphosphate + UDP-N-acetyl-alpha-D-glucosamine (R00416, EC 2.7.7.23). Catalysed by bifunctional UDP-N-acetylglucosamine pyrophosphorylase / glucosamine-1-phosphate N-acetyltransferase: glmU_2.
5) UDP-N-acetyl-alpha-D-glucosamine <=> UDP-N-acetyl-3-(1-carboxyvinyl)-D-glucosamine. Phosphoenolpyruvate + UDP-N-acetyl-alpha-D-glucosamine <=> UDP-N-acetyl-3-(1-carboxyvinyl)-D-glucosamine + Orthophosphate (R00660, EC 2.5.1.7). Catalysed by UDP-N-acetylglucosamine 1-carboxyvinyltransferase: murA (LMG31886_13910).
6) UDP-N-acetyl-3-(1-carboxyvinyl)-D-glucosamine <=> UDP-N-acetylmuramate. UDP-N-acetylmuramate + NAD+ <=> UDP-N-acetyl-3-(1-carboxyvinyl)-D-glucosamine + NADH + H+ (R03191, EC 1.3.1.98). Catalysed by UDP-N-acetylmuramate dehydrogenase: murB (LMG31886_25030). Alternatively: UDP-N-acetylmuramate + NADP+ <=> UDP-N-acetyl-3-(1-carboxyvinyl)-D-glucosamine + NADPH + H+ (R03192, EC 1.3.1.98). Catalysed by UDP-N-acetylmuramate dehydrogenase: murB.

[Tryptophan biosynthesis, chorismate => tryptophan (module M00023, complete in this genome)]
1) Chorismate <=> Anthranilate. Chorismate + Ammonia <=> Anthranilate + Pyruvate + H2O (R00985, EC 4.1.3.27). Catalysed by anthranilate synthase component I: trpE (LMG31886_05230); anthranilate synthase component II: trpG (LMG31886_05600). Alternatively: Chorismate + L-Glutamine <=> Anthranilate + Pyruvate + L-Glutamate (R00986, EC 4.1.3.27). Catalysed by anthranilate synthase component I: trpE; anthranilate synthase component II: trpG.
2) Anthranilate <=> N-(5-Phospho-D-ribosyl)anthranilate. N-(5-Phospho-D-ribosyl)anthranilate + Diphosphate <=> Anthranilate + 5-Phospho-alpha-D-ribose 1-diphosphate (R01073, EC 2.4.2.18). Catalysed by anthranilate phosphoribosyltransferase: trpD (LMG31886_05620).
3) N-(5-Phospho-D-ribosyl)anthranilate <=> 1-(2-Carboxyphenylamino)-1-deoxy-D-ribulose 5-phosphate (R03509, EC 5.3.1.24). Catalysed by phosphoribosylanthranilate isomerase: trpF (LMG31886_16260).
4) 1-(2-Carboxyphenylamino)-1-deoxy-D-ribulose 5-phosphate <=> Indoleglycerol phosphate. 1-(2-Carboxyphenylamino)-1-deoxy-D-ribulose 5-phosphate <=> Indoleglycerol phosphate + CO2 + H2O (R03508, EC 4.1.1.48). Catalysed by indole-3-glycerol phosphate synthase: trpC (LMG31886_05630).
5) Indoleglycerol phosphate <=> L-Tryptophan. L-Serine + Indoleglycerol phosphate <=> L-Tryptophan + D-Glyceraldehyde 3-phosphate + H2O (R02722, EC 4.2.1.20). Catalysed by tryptophan synthase alpha chain: trpA (LMG31886_16300); tryptophan synthase beta chain: trpB (LMG31886_16280).

[Glyoxylate cycle (module M00012, complete in this genome)]
1) Acetyl-CoA + Oxaloacetate <=> Citrate. Reaction R00351 (gltA, prpC_1), as in step 1 of module M00009.
2) Citrate <=> cis-Aconitate. Reaction R01325 (acn, acnB), as in step 2 of module M00009.
3) cis-Aconitate <=> Isocitrate. Reaction R01900 (acn, acnB), as in step 2 of module M00009.
4) Isocitrate <=> Glyoxylate. Isocitrate <=> Succinate + Glyoxylate (R00479, EC 4.1.3.1). Catalysed by isocitrate/methylisocitrate lyase: aceA.
5) Acetyl-CoA + Glyoxylate <=> (S)-Malate. (S)-Malate + CoA <=> Acetyl-CoA + H2O + Glyoxylate (R00472, EC 2.3.3.9). Catalysed by malate synthase: aceB (LMG31886_02770).
6) (S)-Malate <=> Oxaloacetate. Reaction R00342 (mdh), as in step 10 of module M00009.

[Threonine biosynthesis, aspartate => homoserine => threonine (module M00018, complete in this genome)]
1) L-Aspartate <=> 4-Phospho-L-aspartate. Reaction R00480 (thrA, lysA), as in step 1 of module M00016.
2) 4-Phospho-L-aspartate <=> L-Aspartate 4-semialdehyde. Reaction R02291 (asd2), as in step 2 of module M00016.
3) L-Aspartate 4-semialdehyde <=> L-Homoserine. L-Homoserine + NAD+ <=> L-Aspartate 4-semialdehyde + NADH + H+ (R01773, EC 1.1.1.3). Catalysed by homoserine dehydrogenase: LMG31886_13100; bifunctional aspartokinase / homoserine dehydrogenase 1: thrA. Alternatively: L-Homoserine + NADP+ <=> L-Aspartate 4-semialdehyde + NADPH + H+ (R01775, EC 1.1.1.3). Catalysed by homoserine dehydrogenase: LMG31886_13100; bifunctional aspartokinase / homoserine dehydrogenase 1: thrA.
4) L-Homoserine <=> O-Phospho-L-homoserine. ATP + L-Homoserine <=> ADP + O-Phospho-L-homoserine (R01771, EC 2.7.1.39). Catalysed by homoserine kinase: thrB (LMG31886_24840).
5) O-Phospho-L-homoserine <=> L-Threonine. O-Phospho-L-homoserine + H2O <=> L-Threonine + Orthophosphate (R01466, EC 4.2.3.1). Catalysed by threonine synthase: thrC (LMG31886_24820).

[Pyrimidine deoxyribonucleotide biosynthesis, UDP => dTTP (module M00938, complete in this genome)]
1) UDP <=> dUDP. Reaction R02018 (nrdE, nrdB), as in step 7 of module M00053.
2) dUDP <=> dUTP. Reaction R02331 (ndk), as in step 8 of module M00053.
3) dUTP <=> dUMP. dUTP + H2O <=> dUMP + Diphosphate (R02100, EC 3.6.1.23). Catalysed by dUTP diphosphatase: dut (LMG31886_40490).
4) dUMP <=> dTMP. dUMP + 5,10-Methylenetetrahydrofolate <=> Dihydrofolate + dTMP (R02101, EC 2.1.1.45). Catalysed by thymidylate synthase: thyA (LMG31886_34880).
5) dTMP <=> dTDP. ATP + dTMP <=> ADP + dTDP (R02094, EC 2.7.4.9). Catalysed by dTMP kinase: tmk (LMG31886_41210).
6) dTDP <=> dTTP. ATP + dTDP <=> ADP + dTTP (R02093, EC 2.7.4.6). Catalysed by nucleoside-diphosphate kinase: ndk.

[Adenine ribonucleotide degradation, AMP => Urate (module M00958, complete in this genome)]
1) AMP <=> IMP. Reaction R00181. No gene is listed for this step.
2) IMP <=> Inosine. IMP + H2O <=> Inosine + Orthophosphate (R01126, EC 3.1.3.5). Catalysed by 5'-nucleotidase: LMG31886_27310; 5'/3'-nucleotidase: surE (LMG31886_25840).
3) From the substrate of step 1: AMP <=> Adenosine. AMP + H2O <=> Adenosine + Orthophosphate (R00183, EC 3.1.3.5). Catalysed by 5'-nucleotidase: LMG31886_27310; 5'/3'-nucleotidase: surE.
4) Adenosine <=> Inosine. Adenosine + H2O <=> Inosine + Ammonia (R01560, EC 3.5.4.4). Catalysed by adenosine deaminase: add (LMG31886_03410); purine-nucleoside/S-methyl-5'-thioadenosine phosphorylase / adenosine deaminase: yfiH.
5) Inosine <=> Hypoxanthine. Inosine + Orthophosphate <=> Hypoxanthine + alpha-D-Ribose 1-phosphate (R01863, EC 2.4.2.1). Catalysed by purine-nucleoside/S-methyl-5'-thioadenosine phosphorylase / adenosine deaminase: yfiH.
6) Hypoxanthine <=> Xanthine. Hypoxanthine + NAD+ + H2O <=> Xanthine + NADH + H+ (R01768, EC 1.17.1.4). Catalysed by xanthine dehydrogenase YagR molybdenum-binding subunit: paoC_1 (LMG31886_04550), paoC_2 (LMG31886_14530), paoC_3 (LMG31886_31510); xanthine dehydrogenase YagS FAD-binding subunit: paoB_1 (LMG31886_14520), paoB_2 (LMG31886_31500); xanthine dehydrogenase YagT iron-sulfur-binding subunit: paoA_1 (LMG31886_14510), paoA_2 (LMG31886_31490).
7) Xanthine <=> Urate. Xanthine + NAD+ + H2O <=> Urate + NADH + H+ (R02103, EC 1.17.1.4). Catalysed by xanthine dehydrogenase YagR molybdenum-binding subunit: paoC_1, paoC_2, paoC_3; xanthine dehydrogenase YagS FAD-binding subunit: paoB_1, paoB_2; xanthine dehydrogenase YagT iron-sulfur-binding subunit: paoA_1, paoA_2.

[Guanine ribonucleotide biosynthesis, IMP => GDP,GTP (module M00050, complete in this genome)]
1) IMP <=> Xanthosine 5'-phosphate. IMP + NAD+ + H2O <=> Xanthosine 5'-phosphate + NADH + H+ (R01130, EC 1.1.1.205). Catalysed by IMP dehydrogenase: guaB (LMG31886_19870).
2) Xanthosine 5'-phosphate <=> GMP. ATP + Xanthosine 5'-phosphate + Ammonia <=> AMP + Diphosphate + GMP (R01230, EC 6.3.5.2). Catalysed by GMP synthase (glutamine-hydrolysing): guaA (LMG31886_19880), LMG31886_43160. Alternatively: ATP + Xanthosine 5'-phosphate + L-Glutamine + H2O <=> AMP + Diphosphate + GMP + L-Glutamate (R01231, EC 6.3.5.2). Catalysed by GMP synthase (glutamine-hydrolysing): guaA, LMG31886_43160.
3) GMP <=> GDP. ATP + GMP <=> ADP + GDP (R00332, EC 2.7.4.8). Catalysed by guanylate kinase: gmk (LMG31886_09840).
4) GDP <=> GTP. ATP + GDP <=> ADP + GTP (R00330, EC 2.7.4.6). Catalysed by nucleoside-diphosphate kinase: ndk.

[Pyrimidine ribonucleotide biosynthesis, UMP => UDP/UTP,CDP/CTP (module M00052, complete in this genome)]
1) UMP <=> UDP. ATP + UMP <=> ADP + UDP (R00158, EC 2.7.4.22). Catalysed by uridylate kinase: pyrH (LMG31886_28930).
2) UDP <=> UTP. ATP + UDP <=> ADP + UTP (R00156, EC 2.7.4.6). Catalysed by nucleoside-diphosphate kinase: ndk.
3) UTP <=> CTP. ATP + UTP + Ammonia <=> ADP + Orthophosphate + CTP (R00571, EC 6.3.4.2). Catalysed by CTP synthase: pyrG (LMG31886_25930). Alternatively: ATP + UTP + L-Glutamine + H2O <=> ADP + Orthophosphate + CTP + L-Glutamate (R00573, EC 6.3.4.2). Catalysed by CTP synthase: pyrG.
4) CTP <=> CDP. ATP + CDP <=> ADP + CTP (R00570, EC 2.7.4.6). Catalysed by nucleoside-diphosphate kinase: ndk.

[Tyrosine degradation, tyrosine => homogentisate (module M00044, complete in this genome)]
1) L-Tyrosine <=> 3-(4-Hydroxyphenyl)pyruvate. L-Tyrosine + 2-Oxoglutarate <=> 3-(4-Hydroxyphenyl)pyruvate + L-Glutamate (R00734, EC 2.6.1.57, 2.6.1.9). Catalysed by histidinol-phosphate aminotransferase: hisC_1, hisC_2, hisC_3; aromatic-amino-acid transaminase: tyrB.
2) 3-(4-Hydroxyphenyl)pyruvate <=> Homogentisate. 3-(4-Hydroxyphenyl)pyruvate + Oxygen <=> Homogentisate + CO2 (R02521, EC 1.13.11.27). Catalysed by 4-hydroxyphenylpyruvate dioxygenase: hpd (LMG31886_05000).
3) Homogentisate <=> 4-Maleylacetoacetate. Homogentisate + Oxygen <=> 4-Maleylacetoacetate (R02519, EC 1.13.11.5). Catalysed by homogentisate 1,2-dioxygenase: hmgA (LMG31886_05020).
4) 4-Maleylacetoacetate <=> 4-Fumarylacetoacetate (R03181, EC 5.2.1.2). Catalysed by maleylacetoacetate isomerase: nagL (LMG31886_36980).
5) 4-Fumarylacetoacetate <=> Acetoacetate + Fumarate. Acetoacetate + Fumarate <=> 4-Fumarylacetoacetate + H2O (R01364, EC 3.7.1.2). Catalysed by fumarylacetoacetate (FAA) hydrolase: LMG31886_36990.

[Histidine degradation, histidine => N-formiminoglutamate => glutamate (module M00045, complete in this genome)]
1) L-Histidine <=> Urocanate. L-Histidine <=> Urocanate + Ammonia (R01168, EC 4.3.1.3). Catalysed by histidine ammonia-lyase: hutH (LMG31886_26990).
2) Urocanate <=> 4-Imidazolone-5-propanoate. 4-Imidazolone-5-propanoate <=> Urocanate + H2O (R02914, EC 4.2.1.49). Catalysed by urocanate hydratase: hutU (LMG31886_27010).
3) 4-Imidazolone-5-propanoate <=> N-Formimino-L-glutamate. 4-Imidazolone-5-propanoate + H2O <=> N-Formimino-L-glutamate (R02288, EC 3.5.2.7). Catalysed by imidazolonepropionase: hutI_3 (LMG31886_26980).
4) N-Formimino-L-glutamate <=> N-Formyl-L-glutamate. N-Formimino-L-glutamate + H2O <=> N-Formyl-L-glutamate + Ammonia (R02286, EC 3.5.3.13). Catalysed by formimidoylglutamate deiminase: dadD_2 (LMG31886_26970).
5) N-Formyl-L-glutamate <=> L-Glutamate. N-Formyl-L-glutamate + H2O <=> Formate + L-Glutamate (R00525, EC 3.5.1.68). Catalysed by N-formylglutamate deformylase: LMG31886_27000.

[Pantothenate biosynthesis, valine/L-aspartate => pantothenate (module M00119, complete in this genome)]
1) L-Valine <=> 3-Methyl-2-oxobutanoic acid. Reaction R01214 (ilvE), as in step 5 of module M00019.
2) 3-Methyl-2-oxobutanoic acid <=> 2-Dehydropantoate. 5,10-Methylenetetrahydrofolate + 3-Methyl-2-oxobutanoic acid + H2O <=> Tetrahydrofolate + 2-Dehydropantoate (R01226, EC 2.1.2.11). Catalysed by 3-methyl-2-oxobutanoate hydroxymethyltransferase: panB (LMG31886_25220).
3) 2-Dehydropantoate <=> (R)-Pantoate. (R)-Pantoate + NADP+ <=> 2-Dehydropantoate + NADPH + H+ (R02472, EC 1.1.1.169). Catalysed by 2-dehydropantoate 2-reductase: panE (LMG31886_41850).
4) New starting compound: L-Aspartate <=> beta-Alanine. L-Aspartate <=> beta-Alanine + CO2 (R00489, EC 4.1.1.11). Catalysed by aspartate 1-decarboxylase: panD (LMG31886_25200).
5) (R)-Pantoate + beta-Alanine <=> Pantothenate. ATP + (R)-Pantoate + beta-Alanine <=> AMP + Diphosphate + Pantothenate (R02473, EC 6.3.2.1). Catalysed by pantoate--beta-alanine ligase: panC (LMG31886_25210).

[Coenzyme A biosynthesis, pantothenate => CoA (module M00120, complete in this genome)]
1) Pantothenate <=> D-4'-Phosphopantothenate. ATP + Pantothenate <=> ADP + D-4'-Phosphopantothenate (R03018, EC 2.7.1.33). Catalysed by type III pantothenate kinase: coaX (LMG31886_41300).
2) D-4'-Phosphopantothenate <=> (R)-4'-Phosphopantothenoyl-L-cysteine. CTP + D-4'-Phosphopantothenate + L-Cysteine <=> CMP + Diphosphate + (R)-4'-Phosphopantothenoyl-L-cysteine (R04231, EC 6.3.2.5). Catalysed by phosphopantothenoylcysteine decarboxylase / phosphopantothenate---cysteine ligase: coaBC (LMG31886_40500).
3) (R)-4'-Phosphopantothenoyl-L-cysteine <=> Pantetheine 4'-phosphate. (R)-4'-Phosphopantothenoyl-L-cysteine <=> Pantetheine 4'-phosphate + CO2 (R03269, EC 4.1.1.36). Catalysed by phosphopantothenoylcysteine decarboxylase / phosphopantothenate---cysteine ligase: coaBC.
4) Pantetheine 4'-phosphate <=> Dephospho-CoA. ATP + Pantetheine 4'-phosphate <=> Diphosphate + Dephospho-CoA (R03035, EC 2.7.7.3). Catalysed by pantetheine-phosphate adenylyltransferase: coaD (LMG31886_17620).
5) Dephospho-CoA <=> CoA. ATP + Dephospho-CoA <=> ADP + CoA (R00130, EC 2.7.1.24). Catalysed by dephospho-CoA kinase: coaE (LMG31886_11250).

[Biotin biosynthesis, pimeloyl-ACP/CoA => biotin (module M00123, complete in this genome)]
1) Pimeloyl-[acyl-carrier protein] <=> 8-Amino-7-oxononanoate. Pimeloyl-[acyl-carrier protein] + L-Alanine <=> 8-Amino-7-oxononanoate + Acyl-carrier protein + CO2 (R10124, EC 2.3.1.47). Catalysed by 8-amino-7-oxononanoate synthase: bioF (LMG31886_04350).
2) New starting compound: Pimeloyl-CoA <=> 8-Amino-7-oxononanoate. Pimeloyl-CoA + L-Alanine <=> 8-Amino-7-oxononanoate + CoA + CO2 (R03210, EC 2.3.1.47). Catalysed by 8-amino-7-oxononanoate synthase: bioF.
3) 8-Amino-7-oxononanoate <=> 7,8-Diaminononanoate. S-Adenosyl-L-methionine + 8-Amino-7-oxononanoate <=> S-Adenosyl-4-methylthio-2-oxobutanoate + 7,8-Diaminononanoate (R03231, EC 2.6.1.62). Catalysed by adenosylmethionine---8-amino-7-oxononanoate aminotransferase: bioA (LMG31886_12800).
4) 7,8-Diaminononanoate <=> Dethiobiotin. ATP + 7,8-Diaminononanoate + CO2 <=> ADP + Orthophosphate + Dethiobiotin (R03182, EC 6.3.3.3). Catalysed by dethiobiotin synthetase: bioD1 (LMG31886_37050).
5) Dethiobiotin <=> Biotin. Dethiobiotin + Sulfur donor + 2 S-Adenosyl-L-methionine + 2 e- + 2 H+ <=> Biotin + 2 L-Methionine + 2 5'-Deoxyadenosine (R01078, EC 2.8.1.6). Catalysed by biotin synthase: bioB (LMG31886_04360).

[Galactonate degradation, De Ley-Doudoroff pathway, galactonate => glycerate-3P (module M00552, complete in this genome)]
1) D-Galactonate <=> 2-Dehydro-3-deoxy-D-galactonate. D-Galactonate <=> 2-Dehydro-3-deoxy-D-galactonate + H2O (R03033, EC 4.2.1.6). Catalysed by galactonate dehydratase: dgoD_1 (LMG31886_25440).
2) 2-Dehydro-3-deoxy-D-galactonate <=> 2-Dehydro-3-deoxy-6-phospho-D-galactonate. ATP + 2-Dehydro-3-deoxy-D-galactonate <=> ADP + 2-Dehydro-3-deoxy-6-phospho-D-galactonate (R03387, EC 2.7.1.58). Catalysed by 2-dehydro-3-deoxygalactonokinase: dgoK1 (LMG31886_25460).
3) 2-Dehydro-3-deoxy-6-phospho-D-galactonate <=> D-Glyceraldehyde 3-phosphate. 2-Dehydro-3-deoxy-6-phospho-D-galactonate <=> Pyruvate + D-Glyceraldehyde 3-phosphate (R01064, EC 4.1.2.21). Catalysed by 2-dehydro-3-deoxyphosphogalactonate aldolase: dgoA (LMG31886_25430).
4) D-Glyceraldehyde 3-phosphate <=> 3-Phospho-D-glyceroyl phosphate. Reaction R01061 (gapA), as in step 6 of module M00001.
5) 3-Phospho-D-glyceroyl phosphate <=> 3-Phospho-D-glycerate. Reaction R01512 (pgk), as in step 7 of module M00001.

[Molybdenum cofactor biosynthesis, GTP => molybdenum cofactor (module M00880, complete in this genome)]
1) GTP <=> (8S)-3',8-Cyclo-7,8-dihydroguanosine 5'-triphosphate. GTP + S-Adenosyl-L-methionine + Reduced acceptor <=> (8S)-3',8-Cyclo-7,8-dihydroguanosine 5'-triphosphate + 5'-Deoxyadenosine + L-Methionine + Acceptor (R09394, EC 4.1.99.22). Catalysed by GTP 3',8-cyclase: moaA (LMG31886_32700).
2) (8S)-3',8-Cyclo-7,8-dihydroguanosine 5'-triphosphate <=> Precursor Z. (8S)-3',8-Cyclo-7,8-dihydroguanosine 5'-triphosphate + H2O <=> Precursor Z + Diphosphate (R11372, EC 4.6.1.17). Catalysed by cyclic pyranopterin monophosphate synthase: moaC (LMG31886_32690).
3) Precursor Z <=> Molybdopterin. Precursor Z + 2 Thiocarboxy-[sulfur-carrier protein] <=> Molybdopterin + 2 Sulfur-carrier protein (R09395, EC 2.8.1.12). Catalysed by molybdopterin synthase catalytic subunit: LMG31886_32670.
4) Molybdopterin <=> Adenylated molybdopterin. ATP + Molybdopterin <=> Diphosphate + Adenylated molybdopterin (R09726, EC 2.7.7.75). Catalysed by molybdopterin adenylyltransferase: moaB (LMG31886_34050).
5) Adenylated molybdopterin <=> Molybdoenzyme molybdenum cofactor. Adenylated molybdopterin + Molybdate <=> Molybdoenzyme molybdenum cofactor + AMP + H2O (R09735, EC 2.10.1.1). Catalysed by molybdopterin molybdotransferase: moeA_1 (LMG31886_22890), moeA_2 (LMG31886_22940).

[Methionine degradation (module M00035, complete in this genome)]
1) L-Methionine <=> S-Adenosyl-L-methionine. Reaction R00177 (metK), as in step 1 of module M00034.
2) S-Adenosyl-L-methionine <=> S-Adenosyl-L-homocysteine. S-Adenosyl-L-methionine + DNA cytosine <=> S-Adenosyl-L-homocysteine + 5-Methylcytosine in DNA (R04858, EC 2.1.1.37). Catalysed by DNA (cytosine-5)-methyltransferase 1: LMG31886_21230, LMG31886_26620.
3) S-Adenosyl-L-homocysteine <=> L-Homocysteine. S-Adenosyl-L-homocysteine + H2O <=> Adenosine + L-Homocysteine (R00192, EC 3.13.2.1). Catalysed by adenosylhomocysteinase: ahcY (LMG31886_35270).
4) L-Serine + L-Homocysteine <=> L-Cystathionine. L-Serine + L-Homocysteine <=> L-Cystathionine + H2O (R01290, EC 4.2.1.22). Catalysed by cystathionine beta-synthase: cbs (LMG31886_36930).

[Adenine ribonucleotide biosynthesis, IMP => ADP,ATP (module M00049, complete in this genome)]
1) IMP <=> N6-(1,2-Dicarboxyethyl)-AMP. GTP + IMP + L-Aspartate <=> GDP + Orthophosphate + N6-(1,2-Dicarboxyethyl)-AMP (R01135, EC 6.3.4.4). Catalysed by adenylosuccinate synthase: purA (LMG31886_31900).
2) N6-(1,2-Dicarboxyethyl)-AMP <=> AMP. N6-(1,2-Dicarboxyethyl)-AMP <=> Fumarate + AMP (R01083, EC 4.3.2.2). Catalysed by adenylosuccinate lyase: purB.
3) AMP <=> ADP. ATP + AMP <=> 2 ADP (R00127, EC 2.7.4.3). Catalysed by adenylate kinase: adk (LMG31886_09380).
4) ADP <=> ATP. ATP + NDP <=> ADP + Nucleoside triphosphate (R00331, EC 2.7.4.6). Catalysed by nucleoside-diphosphate kinase: ndk.

[CMP-KDO biosynthesis, ribulose-5P => CMP-KDO (module M00063, complete in this genome)]
1) D-Ribulose 5-phosphate <=> D-Arabinose 5-phosphate. D-Arabinose 5-phosphate <=> D-Ribulose 5-phosphate (R01530, EC 5.3.1.13). Catalysed by arabinose-5-phosphate isomerase: kdsD (LMG31886_13890).
2) D-Arabinose 5-phosphate <=> 3-Deoxy-D-manno-octulosonate 8-phosphate. 3-Deoxy-D-manno-octulosonate 8-phosphate + Orthophosphate <=> Phosphoenolpyruvate + D-Arabinose 5-phosphate + H2O (R03254, EC 2.5.1.55). Catalysed by 2-dehydro-3-deoxyphosphooctonate aldolase (KDO 8-P synthase): kdsA (LMG31886_25920).
3) 3-Deoxy-D-manno-octulosonate 8-phosphate <=> 3-Deoxy-D-manno-octulosonate. 3-Deoxy-D-manno-octulosonate 8-phosphate + H2O <=> 3-Deoxy-D-manno-octulosonate + Orthophosphate (R03350, EC 3.1.3.45). Catalysed by 3-deoxy-D-manno-octulosonate 8-phosphate phosphatase (KDO 8-P phosphatase): kdsC (LMG31886_13880).
4) 3-Deoxy-D-manno-octulosonate <=> CMP-3-deoxy-D-manno-octulosonate. CTP + 3-Deoxy-D-manno-octulosonate <=> Diphosphate + CMP-3-deoxy-D-manno-octulosonate (R03351, EC 2.7.7.38). Catalysed by 3-deoxy-manno-octulosonate cytidylyltransferase (CMP-KDO synthetase): kdsB (LMG31886_20460).

[Entner-Doudoroff pathway, glucose-6P => glyceraldehyde-3P + pyruvate (module M00008, complete in this genome)]
1) beta-D-Glucose 6-phosphate <=> D-Glucono-1,5-lactone 6-phosphate. Reaction R02736 (zwf_1, zwf_2), as in step 1 of module M00004.
2) D-Glucono-1,5-lactone 6-phosphate <=> 6-Phospho-D-gluconate. Reaction R02035 (pgl), as in step 2 of module M00004.
3) 6-Phospho-D-gluconate <=> 2-Dehydro-3-deoxy-6-phospho-D-gluconate. 6-Phospho-D-gluconate <=> 2-Dehydro-3-deoxy-6-phospho-D-gluconate + H2O (R02036, EC 4.2.1.12). Catalysed by phosphogluconate dehydratase: edd (LMG31886_20240).
4) 2-Dehydro-3-deoxy-6-phospho-D-gluconate <=> D-Glyceraldehyde 3-phosphate + Pyruvate (R05605, EC 4.1.2.14). Catalysed by 2-dehydro-3-deoxyphosphogluconate aldolase / (4S)-4-hydroxy-2-oxoglutarate aldolase: eda (LMG31886_20230).

[Assimilatory sulfate reduction, sulfate => H2S (module M00176, complete in this genome)]
1) Sulfate <=> Adenylyl sulfate. ATP + Sulfate <=> Diphosphate + Adenylyl sulfate (R00529, EC 2.7.7.4). Catalysed by bifunctional enzyme CysN/CysC: cysNC (LMG31886_10560); sulfate adenylyltransferase subunit 2: cysD (LMG31886_10550).
2) Adenylyl sulfate <=> 3'-Phosphoadenylyl sulfate. ATP + Adenylyl sulfate <=> ADP + 3'-Phosphoadenylyl sulfate (R00509, EC 2.7.1.25). Catalysed by bifunctional enzyme CysN/CysC: cysNC.
3) 3'-Phosphoadenylyl sulfate <=> Sulfite. Thioredoxin + 3'-Phosphoadenylyl sulfate <=> Thioredoxin disulfide + Sulfite + Adenosine 3',5'-bisphosphate (R02021, EC 1.8.4.8). Catalysed by phosphoadenosine phosphosulfate reductase: cysH (LMG31886_10520).
4) Sulfite <=> Hydrogen sulfide. Hydrogen sulfide + 3 NADP+ + 3 H2O <=> Sulfite + 3 NADPH + 3 H+ (R00858, EC 1.8.1.2). Catalysed by sulfite reductase (NADPH) flavoprotein alpha-component: cysJ_1 (LMG31886_10540), cysJ_2 (LMG31886_14070), LMG31886_41490; sulfite reductase (NADPH) hemoprotein beta-component: cysI (LMG31886_10530).

[Glycine cleavage system (module M00621, complete in this genome)]
1) Glycine + Lipoylprotein <=> [Protein]-S8-aminomethyldihydrolipoyllysine + CO2 (R03425, EC 1.4.4.2). Catalysed by glycine cleavage system P protein (glycine dehydrogenase): gcvP (LMG31886_31230).
2) [Protein]-S8-aminomethyldihydrolipoyllysine + Tetrahydrofolate <=> Dihydrolipoylprotein + 5,10-Methylenetetrahydrofolate + Ammonia (R04125, EC 2.1.2.10). Catalysed by glycine cleavage system T protein (aminomethyltransferase): gcvT (LMG31886_12850).
3) Dihydrolipoylprotein <=> Lipoylprotein. Dihydrolipoylprotein + NAD+ <=> Lipoylprotein + NADH + H+ (R03815, EC 1.8.1.4). Catalysed by dihydrolipoyl dehydrogenase: lpd, sthA.
4) From the substrate of step 2: Glycine + Tetrahydrofolate <=> Ammonia + 5,10-Methylenetetrahydrofolate. Glycine + Tetrahydrofolate + NAD+ <=> 5,10-Methylenetetrahydrofolate + Ammonia + CO2 + NADH + H+ (R01221, EC 1.4.1.27). Catalysed by glycine cleavage system P protein (glycine dehydrogenase): gcvP; dihydrolipoyl dehydrogenase: lpd, sthA; glycine cleavage system T protein (aminomethyltransferase): gcvT; glycine cleavage system H protein: gcvH (LMG31886_12860).

[Leucine biosynthesis, 2-oxoisovalerate => 2-oxoisocaproate (module M00432, complete in this genome)]
1) 3-Methyl-2-oxobutanoic acid + Acetyl-CoA <=> alpha-Isopropylmalate. alpha-Isopropylmalate + CoA <=> Acetyl-CoA + 3-Methyl-2-oxobutanoic acid + H2O (R01213, EC 2.3.3.13). Catalysed by 2-isopropylmalate synthase: leuA (LMG31886_09150).
2) alpha-Isopropylmalate => (2R,3S)-3-Isopropylmalate. alpha-Isopropylmalate <=> 2-Isopropylmaleate + H2O (R03968, EC 4.2.1.33). Catalysed by 3-isopropylmalate/(R)-2-methylmalate dehydratase large subunit: leuC (LMG31886_09120); 3-isopropylmalate/(R)-2-methylmalate dehydratase small subunit: leuD1 (LMG31886_09130). Then: (2R,3S)-3-Isopropylmalate <=> 2-Isopropylmaleate + H2O (R04001, EC 4.2.1.33). Catalysed by 3-isopropylmalate/(R)-2-methylmalate dehydratase large subunit: leuC; 3-isopropylmalate/(R)-2-methylmalate dehydratase small subunit: leuD1.
3) (2R,3S)-3-Isopropylmalate <=> 4-Methyl-2-oxopentanoate. (2R,3S)-3-Isopropylmalate + NAD+ <=> (2S)-2-Isopropyl-3-oxosuccinate + NADH + H+ (R04426, EC 1.1.1.85). Catalysed by 3-isopropylmalate dehydrogenase: leuB (LMG31886_09140). Then: 4-Methyl-2-oxopentanoate + CO2 <=> (2S)-2-Isopropyl-3-oxosuccinate (R01652). Non-enzymatic.

[Fatty acid biosynthesis, initiation (module M00082, complete in this genome)]
1) Acetyl-CoA <=> Malonyl-CoA. ATP + Acetyl-CoA + HCO3- <=> ADP + Orthophosphate + Malonyl-CoA (R00742, EC 6.4.1.2). Catalysed by acetyl-CoA carboxylase, biotin carboxylase subunit: accC (LMG31886_06010); acetyl-CoA carboxylase carboxyl transferase subunit alpha: accA (LMG31886_29070); acetyl-CoA carboxylase carboxyl transferase subunit beta: accD (LMG31886_16310); acetyl-CoA carboxylase biotin carboxyl carrier protein: accB (LMG31886_06030).
2) Malonyl-CoA <=> Malonyl-[acyl-carrier protein]. Malonyl-CoA + Acyl-carrier protein <=> CoA + Malonyl-[acyl-carrier protein] (R01626, EC 2.3.1.39). Catalysed by [acyl-carrier-protein] S-malonyltransferase: fabD_1 (LMG31886_06580), fabD_2 (LMG31886_32240).
3) From the substrate of step 1: Acetyl-CoA <=> Acetyl-[acyl-carrier protein]. Reaction R01624. No gene is listed for this step.
4) Acetyl-[acyl-carrier protein] + Malonyl-[acyl-carrier protein] <=> Acetoacetyl-[acp]. Reaction R04355 (fabB, LMG31886_42090, fabF), as in step 1 of module M00083.
- Alternative to steps 3-4: Acetyl-CoA + Malonyl-[acyl-carrier protein] <=> Acetoacetyl-[acp]. Acetyl-CoA + Malonyl-[acyl-carrier protein] <=> Acetoacetyl-[acp] + CoA + CO2 (R10707, EC 2.3.1.180). Catalysed by 3-oxoacyl-[acyl-carrier-protein] synthase III: fabH_1 (LMG31886_17170), fabH_2 (LMG31886_23520), fabH_3 (LMG31886_32260).

[dTDP-L-Rha biosynthesis, Glc-1P => dTDP-L-Rha (module M00793, complete in this genome)]
1) D-Glucose 1-phosphate <=> dTDP-glucose. dTTP + D-Glucose 1-phosphate <=> Diphosphate + dTDP-glucose (R02328, EC 2.7.7.24). Catalysed by glucose-1-phosphate thymidylyltransferase: rfbA (LMG31886_36740).
2) dTDP-glucose <=> dTDP-4-oxo-6-deoxy-D-glucose. dTDP-glucose <=> dTDP-4-oxo-6-deoxy-D-glucose + H2O (R06513, EC 4.2.1.46). Catalysed by dTDP-glucose 4,6-dehydratase: rffG (LMG31886_36750).
3) dTDP-4-oxo-6-deoxy-D-glucose <=> dTDP-4-dehydro-beta-L-rhamnose (R06514, EC 5.1.3.13). Catalysed by dTDP-4-dehydrorhamnose 3,5-epimerase: rfbC_1 (LMG31886_22750), rfbC_2 (LMG31886_36730).
4) dTDP-4-dehydro-beta-L-rhamnose <=> dTDP-L-rhamnose. dTDP-L-rhamnose + NADP+ <=> dTDP-4-dehydro-beta-L-rhamnose + NADPH + H+ (R02777, EC 1.1.1.133). Catalysed by dTDP-4-dehydrorhamnose reductase: rfbD_1 (LMG31886_36720).

[Lipoic acid biosynthesis, plants and bacteria, octanoyl-ACP => dihydrolipoyl-E2/H (module M00881, complete in this genome)]
1) Octanoyl-[acp] <=> [Lipoyl-carrier protein E2]-N6-octanoyl-L-lysine. Octanoyl-[acp] + Lipoyl-carrier protein E2 <=> [Lipoyl-carrier protein E2]-N6-octanoyl-L-lysine + Acyl-carrier protein (R12427, EC 2.3.1.181). Catalysed by lipoyl(octanoyl) transferase: lipB (LMG31886_07840).
2) [Lipoyl-carrier protein E2]-N6-octanoyl-L-lysine <=> Enzyme N6-(dihydrolipoyl)lysine. [Lipoyl-carrier protein E2]-N6-octanoyl-L-lysine + [Fe-S] cluster scaffold protein carrying a [4Fe-4S]2+ cluster + 2 S-Adenosyl-L-methionine + 2 Reduced [2Fe-2S] ferredoxin + 8 H+ <=> Enzyme N6-(dihydrolipoyl)lysine + [Fe-S] cluster scaffold protein + 2 Hydrogen sulfide + 4 Fe2+ + 2 L-Methionine + 2 5'-Deoxyadenosine + 2 Oxidized [2Fe-2S] ferredoxin (R12423, EC 2.8.1.8). Catalysed by lipoyl synthase: lipA (LMG31886_07850).
3) From the substrate of step 1: Octanoyl-[acp] <=> [Glycine cleavage system H]-N6-octanoyl-L-lysine. Octanoyl-[acp] + Glycine cleavage system H <=> [Glycine cleavage system H]-N6-octanoyl-L-lysine + Acyl-carrier protein (R12428, EC 2.3.1.181). Catalysed by lipoyl(octanoyl) transferase: lipB.
4) [Glycine cleavage system H]-N6-octanoyl-L-lysine <=> Dihydrolipoylprotein. [Glycine cleavage system H]-N6-octanoyl-L-lysine + [Fe-S] cluster scaffold protein carrying a [4Fe-4S]2+ cluster + 2 S-Adenosyl-L-methionine + 2 Reduced [2Fe-2S] ferredoxin + 8 H+ <=> Dihydrolipoylprotein + [Fe-S] cluster scaffold protein + 2 Hydrogen sulfide + 4 Fe2+ + 2 L-Methionine + 2 5'-Deoxyadenosine + 2 Oxidized [2Fe-2S] ferredoxin (R12424, EC 2.8.1.8). Catalysed by lipoyl synthase: lipA.

[Hydroxyproline degradation, trans-4-hydroxy-L-proline => 2-oxoglutarate (module M00948, complete in this genome)]
1) Hydroxyproline <=> cis-4-Hydroxy-D-proline (R03296, EC 5.1.1.8). Catalysed by 4-hydroxyproline epimerase: LMG31886_17380.
2) cis-4-Hydroxy-D-proline <=> 1-Pyrroline-4-hydroxy-2-carboxylate. cis-4-Hydroxy-D-proline + Acceptor <=> 1-Pyrroline-4-hydroxy-2-carboxylate + Reduced acceptor (R11428, EC 1.5.99.-). Catalysed by D-hydroxyproline dehydrogenase subunit beta: dadA (LMG31886_17390); D-hydroxyproline dehydrogenase subunit alpha: hcnB (LMG31886_17410); D-hydroxyproline dehydrogenase subunit gamma: hcnA (LMG31886_17400).
3) 1-Pyrroline-4-hydroxy-2-carboxylate <=> 2,5-Dioxopentanoate. 1-Pyrroline-4-hydroxy-2-carboxylate + H2O <=> 2,5-Dioxopentanoate + Ammonia (R02280, EC 3.5.4.22). Catalysed by 1-pyrroline-4-hydroxy-2-carboxylate deaminase: dapA_1 (LMG31886_17420).
4) 2,5-Dioxopentanoate <=> 2-Oxoglutarate. 2,5-Dioxopentanoate + NADP+ + H2O <=> 2-Oxoglutarate + NADPH + H+ (R00264, EC 1.2.1.26, 1.2.1.3). Catalysed by aldehyde dehydrogenase (NAD+): geoB (LMG31886_34610); 2,5-dioxopentanoate dehydrogenase: LMG31886_17430.

[UDP-MurNAc biosynthesis, anhMurNAc => UDP-MurNAc (module M00996, complete in this genome)]
1) 1,6-Anhydro-N-acetyl-beta-muramate <=> N-Acetylmuramic acid 6-phosphate. ATP + 1,6-Anhydro-N-acetyl-beta-muramate + H2O <=> ADP + N-Acetylmuramic acid 6-phosphate (R12755, EC 2.7.1.170). Catalysed by anhydro-N-acetylmuramic acid kinase: anmK (LMG31886_40350).
2) N-Acetylmuramic acid 6-phosphate <=> N-Acetylmuramate. N-Acetylmuramic acid 6-phosphate + H2O <=> N-Acetylmuramate + Orthophosphate (R11785, EC 3.1.3.105). Catalysed by N-acetyl-D-muramate 6-phosphate phosphatase: mupP (LMG31886_19030).
3) N-Acetylmuramate <=> N-Acetylmuramic acid alpha-1-phosphate. N-Acetylmuramate + ATP <=> N-Acetylmuramic acid alpha-1-phosphate + ADP (R11024, EC 2.7.1.221). Catalysed by N-acetylmuramate 1-kinase: amgK (LMG31886_14020).
4) N-Acetylmuramic acid alpha-1-phosphate <=> UDP-N-acetylmuramate. N-Acetylmuramic acid alpha-1-phosphate + UTP <=> UDP-N-acetylmuramate + Diphosphate (R11025, EC 2.7.7.99). Catalysed by N-acetyl-alpha-D-muramate 1-phosphate uridylyltransferase: murU (LMG31886_14010).

[Phenylalanine biosynthesis, chorismate => phenylpyruvate => phenylalanine (module M00024, complete in this genome)]
1) Chorismate <=> Prephenate (R01715, EC 5.4.99.5). Catalysed by chorismate mutase: LMG31886_37340; chorismate mutase / prephenate dehydratase: pheA (LMG31886_26870).
2) Prephenate <=> Phenylpyruvate. Prephenate <=> Phenylpyruvate + H2O + CO2 (R01373, EC 4.2.1.51, 4.2.1.91). Catalysed by cyclohexadienyl dehydratase: pheC (LMG31886_07080); chorismate mutase / prephenate dehydratase: pheA.
3) Phenylpyruvate <=> L-Phenylalanine. L-Phenylalanine + 2-Oxoglutarate <=> Phenylpyruvate + L-Glutamate (R00694, EC 2.6.1.57, 2.6.1.9). Catalysed by histidinol-phosphate aminotransferase: hisC_1, hisC_2, hisC_3; aromatic-amino-acid transaminase: tyrB.

[Proline biosynthesis, glutamate => proline (module M00015, complete in this genome)]
1) L-Glutamate <=> L-Glutamyl 5-phosphate. ATP + L-Glutamate <=> ADP + L-Glutamyl 5-phosphate (R00239, EC 2.7.2.11). Catalysed by glutamate 5-kinase: proB (LMG31886_19320).
2) L-Glutamyl 5-phosphate <=> L-Glutamate 5-semialdehyde. L-Glutamate 5-semialdehyde + Orthophosphate + NADP+ <=> L-Glutamyl 5-phosphate + NADPH + H+ (R03313, EC 1.2.1.41). Catalysed by glutamate-5-semialdehyde dehydrogenase: proA (LMG31886_19330).
3) L-Glutamate 5-semialdehyde <=> (S)-1-Pyrroline-5-carboxylate. L-Glutamate 5-semialdehyde <=> (S)-1-Pyrroline-5-carboxylate + H2O (R03314). Non-enzymatic.
4) (S)-1-Pyrroline-5-carboxylate <=> L-Proline. L-Proline + NADP+ <=> (S)-1-Pyrroline-5-carboxylate + NADPH + H+ (R01251, EC 1.5.1.2). Catalysed by pyrroline-5-carboxylate reductase: proC_2 (LMG31886_14270).

[UDP-Glc biosynthesis, Glc => UDP-Glc (module M00549, complete in this genome)]
1) alpha-D-Glucose <=> alpha-D-Glucose 6-phosphate. Reaction R01786 (glk_1, glk_2, glk_3), as in step 1 of module M00001.
2) alpha-D-Glucose 6-phosphate <=> D-Glucose 1-phosphate. D-Glucose 1-phosphate <=> alpha-D-Glucose 6-phosphate (R00959, EC 5.4.2.2). Catalysed by phosphomannomutase / phosphoglucomutase: algC (LMG31886_36700), glmM_2 (LMG31886_40480).
3) D-Glucose 1-phosphate <=> UDP-glucose. UTP + D-Glucose 1-phosphate <=> Diphosphate + UDP-glucose (R00289, EC 2.7.7.9). Catalysed by UTP--glucose-1-phosphate uridylyltransferase: gtaB (LMG31886_19830).

[Betaine biosynthesis, choline => betaine (module M00555, complete in this genome)]
1) Choline <=> Betaine aldehyde. Choline + Acceptor <=> Betaine aldehyde + Reduced acceptor (R01025, EC 1.1.99.1). Catalysed by choline dehydrogenase: betA (LMG31886_08390).
